One subsystem of AGORA2 Pseudomonas putida S12, a genome-scale metabolic model of Pseudomonas putida S12, version 2.01: 181 reactions and 26 genes (part 2 of 2).
Reactions are grouped by the subsystem they have in other AGORA2 strains.

92. anteisoheptadecanoyl-CDPdiacylglycerol-serine O-phosphatidyltransferase, EC 2.7.8.8
   CDP-1,2-dianteisoheptadecanoylglycerol (14-methyl-hexadecanoyl, anteiso-C17) + L-serine => CMP + H+ + Phosphatidylserine (14-methyl-hexadecanoyl, anteiso-C17)  (cytoplasm)
   Genes: RPPX_RS13630 or RPPX_RS25170

93. anteisoheptadecanoyl-phosphatidylserine decarboxylase, EC 4.1.1.65
   H+ + Phosphatidylserine (14-methyl-hexadecanoyl, anteiso-C17) => CO2 + Phosphatidylethanolamine (14-methyl-hexadecanoyl, anteiso-C17)  (cytoplasm)
   Genes: RPPX_RS11965

94. isotetradecanoyl-glycerol-3-phosphate O-acyltransferase, EC 2.3.1.15
   Glycerol 3-phosphate + H+ + fa1coa,Iso-C14:0 CoA Isotetradecanoyl-CoA => 1-isotetradecanoyl-sn-glycerol 3-phosphate (12-methyl-tridecanoyl, iso-C14) + CoA  (cytoplasm)
   Genes: RPPX_RS15320 or (RPPX_RS17030 and RPPX_RS07310)

95. isotetradecanoyl-1-acylglycerol-3-phosphate O-acyltransferase, EC 2.3.1.51
   1-isotetradecanoyl-sn-glycerol 3-phosphate (12-methyl-tridecanoyl, iso-C14) + fa1coa,Iso-C14:0 CoA Isotetradecanoyl-CoA => CoA + H+ + 1,2-diisotetradecanoyl-sn-glycerol 3-phosphate (12-methyl-tridecanoyl, iso-C14)  (cytoplasm)
   Genes: RPPX_RS04500 or RPPX_RS16685 or RPPX_RS09090

96. isotetradecanoyl-phosphatidate cytidylyltransferase, EC 2.7.7.41
   CTP + H+ + 1,2-diisotetradecanoyl-sn-glycerol 3-phosphate (12-methyl-tridecanoyl, iso-C14) => CDP-1,2-diisotetradecanoylglycerol (12-methyl-tridecanoyl, iso-C14) + Diphosphate  (cytoplasm)
   Genes: RPPX_RS15420

97. isotetradecanoyl-CDPdiacylglycerolsn-glycerol-3-phosphate 3-phosphatidyltransferase, EC 2.7.8.5
   CDP-1,2-diisotetradecanoylglycerol (12-methyl-tridecanoyl, iso-C14) + Glycerol 3-phosphate => CMP + H+ + Phosphatidylglycerophosphate (12-methyltridecanoyl, iso-C14)  (cytoplasm)
   Genes: RPPX_RS00625 or RPPX_RS05505

98. isotetradecanoyl-Phosphatidylglycerophosphate phosphohydrolase, EC 3.1.3.27
   H2O + Phosphatidylglycerophosphate (12-methyltridecanoyl, iso-C14) => Phosphatidylglycerol (12-methyltridecanoyl, iso-C14) + phosphate  (cytoplasm)
   Genes: RPPX_RS06600

99. isotetradecanoyl-CDPdiacylglycerol-serine O-phosphatidyltransferase, EC 2.7.8.8
   CDP-1,2-diisotetradecanoylglycerol (12-methyl-tridecanoyl, iso-C14) + L-serine => CMP + H+ + Phosphatidylserine (12-methyl-tridecanoyl, iso-C14)  (cytoplasm)
   Genes: RPPX_RS13630 or RPPX_RS25170

100. isotetradecanoyl-phosphatidylserine decarboxylase, EC 4.1.1.65
   H+ + Phosphatidylserine (12-methyl-tridecanoyl, iso-C14) => CO2 + Phosphatidylethanolamine (12-methyl-tridecanoyl, iso-C14)  (cytoplasm)
   Genes: RPPX_RS11965

101. isopentadecanoyl-glycerol-3-phosphate O-acyltransferase, EC 2.3.1.15
   Glycerol 3-phosphate + H+ + fa3coa,Iso-C15:0 CoA Isopentadecanoyl-CoA => 1-isopentadecanoyl-sn-glycerol 3-phosphate (13-methyl-tetradecanoyl, iso-C15) + CoA  (cytoplasm)
   Genes: RPPX_RS15320 or (RPPX_RS17030 and RPPX_RS07310)

102. isopentadecanoyl-1-acylglycerol-3-phosphate O-acyltransferase, EC 2.3.1.51
   1-isopentadecanoyl-sn-glycerol 3-phosphate (13-methyl-tetradecanoyl, iso-C15) + fa3coa,Iso-C15:0 CoA Isopentadecanoyl-CoA => CoA + H+ + 1,2-diisopentadecanoyl-sn-glycerol 3-phosphate (13-methyl-tetradecanoyl, iso-C15)  (cytoplasm)
   Genes: RPPX_RS09090 or RPPX_RS04500 or RPPX_RS16685

103. isopentadecanoyl-phosphatidate cytidylyltransferase, EC 2.7.7.41
   CTP + H+ + 1,2-diisopentadecanoyl-sn-glycerol 3-phosphate (13-methyl-tetradecanoyl, iso-C15) => CDP-1,2-diisopentadecanoylglycerol (13-methyl-tetradecanoyl, iso-C15) + Diphosphate  (cytoplasm)
   Genes: RPPX_RS15420

104. isopentadecanoyl-CDPdiacylglycerolsn-glycerol-3-phosphate 3-phosphatidyltransferase, EC 2.7.8.5
   CDP-1,2-diisopentadecanoylglycerol (13-methyl-tetradecanoyl, iso-C15) + Glycerol 3-phosphate => CMP + H+ + Phosphatidylglycerophosphate (13-methyltetradecanoyl, iso-C15)  (cytoplasm)
   Genes: RPPX_RS00625 or RPPX_RS05505

105. isopentadecanoyl-Phosphatidylglycerophosphate phosphohydrolase, EC 3.1.3.27
   H2O + Phosphatidylglycerophosphate (13-methyltetradecanoyl, iso-C15) => Phosphatidylglycerol (13-methyltetradecanoyl, iso-C15) + phosphate  (cytoplasm)
   Genes: RPPX_RS06600

106. isopentadecanoyl-CDPdiacylglycerol-serine O-phosphatidyltransferase, EC 2.7.8.8
   CDP-1,2-diisopentadecanoylglycerol (13-methyl-tetradecanoyl, iso-C15) + L-serine => CMP + H+ + Phosphatidylserine (13-methyl-tetradecanoyl, iso-C15)  (cytoplasm)
   Genes: RPPX_RS25170 or RPPX_RS13630

107. isopentadecanoyl-phosphatidylserine decarboxylase, EC 4.1.1.65
   H+ + Phosphatidylserine (13-methyl-tetradecanoyl, iso-C15) => CO2 + Phosphatidylethanolamine (13-methyl-tetradecanoyl, iso-C15)  (cytoplasm)
   Genes: RPPX_RS11965

108. isohexadecanoyl-glycerol-3-phosphate O-acyltransferase, EC 2.3.1.15
   Glycerol 3-phosphate + H+ + fa6coa,Iso-C16:0 CoA Isohexadecanoyl-CoA => 1-isohexadecanoyl-sn-glycerol 3-phosphate (14-methyl-pentadecanoyl, iso-C16) + CoA  (cytoplasm)
   Genes: RPPX_RS15320 or (RPPX_RS17030 and RPPX_RS07310)

109. isohexadecanoyl-1-acylglycerol-3-phosphate O-acyltransferase, EC 2.3.1.51
   1-isohexadecanoyl-sn-glycerol 3-phosphate (14-methyl-pentadecanoyl, iso-C16) + fa6coa,Iso-C16:0 CoA Isohexadecanoyl-CoA => CoA + H+ + 1,2-diisohexadecanoyl-sn-glycerol 3-phosphate (14-methyl-pentadecanoyl, iso-C16)  (cytoplasm)
   Genes: RPPX_RS09090 or RPPX_RS16685 or RPPX_RS04500

110. isohexadecanoyl-phosphatidate cytidylyltransferase, EC 2.7.7.41
   CTP + H+ + 1,2-diisohexadecanoyl-sn-glycerol 3-phosphate (14-methyl-pentadecanoyl, iso-C16) => CDP-1,2-diisohexadecanoylglycerol (14-methyl-pentadecanoyl, iso-C16) + Diphosphate  (cytoplasm)
   Genes: RPPX_RS15420

111. isohexadecanoyl-CDPdiacylglycerolsn-glycerol-3-phosphate 3-phosphatidyltransferase, EC 2.7.8.5
   CDP-1,2-diisohexadecanoylglycerol (14-methyl-pentadecanoyl, iso-C16) + Glycerol 3-phosphate => CMP + H+ + Phosphatidylglycerophosphate (14-methylpentadecanoyl, iso-C16)  (cytoplasm)
   Genes: RPPX_RS05505 or RPPX_RS00625

112. isohexadecanoyl-Phosphatidylglycerophosphate phosphohydrolase, EC 3.1.3.27
   H2O + Phosphatidylglycerophosphate (14-methylpentadecanoyl, iso-C16) => Phosphatidylglycerol (14-methylpentadecanoyl, iso-C16) + phosphate  (cytoplasm)
   Genes: RPPX_RS06600

113. isohexadecanoyl-CDPdiacylglycerol-serine O-phosphatidyltransferase, EC 2.7.8.8
   CDP-1,2-diisohexadecanoylglycerol (14-methyl-pentadecanoyl, iso-C16) + L-serine => CMP + H+ + Phosphatidylserine (14-methyl-pentadecanoyl, iso-C16)  (cytoplasm)
   Genes: RPPX_RS13630 or RPPX_RS25170

114. isohexadecanoyl-phosphatidylserine decarboxylase, EC 4.1.1.65
   H+ + Phosphatidylserine (14-methyl-pentadecanoyl, iso-C16) => CO2 + Phosphatidylethanolamine (14-methyl-pentadecanoyl, iso-C16)  (cytoplasm)
   Genes: RPPX_RS11965

115. isoheptadecanoyl-glycerol-3-phosphate O-acyltransferase, EC 2.3.1.15
   Glycerol 3-phosphate + fa11coa, Iso-C17:0 CoA Isoheptadecanoyl-CoA => 1-isoheptadecanoyl-sn-glycerol 3-phosphate (15-methyl-hexadecanoyl, iso-C17) + CoA  (cytoplasm)
   Genes: RPPX_RS15320 or (RPPX_RS17030 and RPPX_RS07310)

116. isoheptadecanoyl-1-acylglycerol-3-phosphate O-acyltransferase, EC 2.3.1.51
   1-isoheptadecanoyl-sn-glycerol 3-phosphate (15-methyl-hexadecanoyl, iso-C17) + fa11coa, Iso-C17:0 CoA Isoheptadecanoyl-CoA => CoA + 1,2-diisoheptadecanoyl-sn-glycerol 3-phosphate (15-methyl-hexadecanoyl, iso-C17)  (cytoplasm)
   Genes: RPPX_RS16685 or RPPX_RS04500 or RPPX_RS09090

117. isoheptadecanoyl-phosphatidate cytidylyltransferase, EC 2.7.7.41
   CTP + H+ + 1,2-diisoheptadecanoyl-sn-glycerol 3-phosphate (15-methyl-hexadecanoyl, iso-C17) => CDP-1,2-diisoheptadecanoylglycerol (15-methyl-hexadecanoyl, iso-C17) + Diphosphate  (cytoplasm)
   Genes: RPPX_RS15420

118. isoheptadecanoyl-CDPdiacylglycerolsn-glycerol-3-phosphate 3-phosphatidyltransferase, EC 2.7.8.5
   CDP-1,2-diisoheptadecanoylglycerol (15-methyl-hexadecanoyl, iso-C17) + Glycerol 3-phosphate => CMP + H+ + Phosphatidylglycerophosphate (15-methyl-hexadecanoyl, iso-C17)  (cytoplasm)
   Genes: RPPX_RS00625 or RPPX_RS05505

119. isoheptadecanoyl-Phosphatidylglycerophosphate phosphohydrolase, EC 3.1.3.27
   H2O + Phosphatidylglycerophosphate (15-methyl-hexadecanoyl, iso-C17) => Phosphatidylglycerol (15-methyl-hexadecanoyl, iso-C17) + phosphate  (cytoplasm)
   Genes: RPPX_RS06600

120. isoheptadecanoyl-CDPdiacylglycerol-serine O-phosphatidyltransferase, EC 2.7.8.8
   CDP-1,2-diisoheptadecanoylglycerol (15-methyl-hexadecanoyl, iso-C17) + L-serine => CMP + H+ + Phosphatidylserine (15-methyl-hexadecanoyl, iso-C17)  (cytoplasm)
   Genes: RPPX_RS25170 or RPPX_RS13630

121. isoheptadecanoyl-phosphatidylserine decarboxylase, EC 4.1.1.65
   H+ + Phosphatidylserine (15-methyl-hexadecanoyl, iso-C17) => CO2 + Phosphatidylethanolamine (15-methyl-hexadecanoyl, iso-C17)  (cytoplasm)
   Genes: RPPX_RS11965

122. Glycerol-3-Phosphate Dehydrogenase (NAD), EC 1.1.1.94
   Glycerol 3-phosphate + NAD+ <=> Dihydroxyacetone phosphate + H+ + NADH  (cytoplasm)
   Genes: RPPX_RS00970

123. glycerol-3-phosphate dehydrogenase (NADP), EC 1.1.1.94
   Glycerol 3-phosphate + NADP+ => Dihydroxyacetone phosphate + H+ + NADPH  (cytoplasm)
   Genes: RPPX_RS00970

124. glycerol-3-phosphate dehydrogenase (ubiquinone-8), EC 1.1.99.5
   Glycerol 3-phosphate + Ubiquinone-8 => Dihydroxyacetone phosphate + Ubiquinol-8  (cytoplasm)
   Genes: RPPX_RS03760

125. glycerol-3-phosphate dehydrogenase (menaquinone-8), EC 1.1.99.5
   Glycerol 3-phosphate + Menaquinone 8 => Dihydroxyacetone phosphate + Menaquinol 8  (cytoplasm)
   Genes: RPPX_RS03760

126. glycerol-3-phosphate dehydrogenase (demethylmenaquinone-8), EC 1.1.99.5
   2-Demethylmenaquinone 8 + Glycerol 3-phosphate => 2-Demethylmenaquinol 8 + Dihydroxyacetone phosphate  (cytoplasm)
   Genes: RPPX_RS03760

127. glycerol 3 phosphate dehydrogenase FAD irreversible
   FAD + Glycerol 3-phosphate => Dihydroxyacetone phosphate + FADH2  (cytoplasm)
   Genes: RPPX_RS03760

128. Phosphatidylserine syntase (n-C14:0), EC 2.7.8.8
   CDP-1,2-ditetradecanoylglycerol + L-serine => CMP + H+ + phosphatidylserine (ditetradecanoyl, n-C14:0)  (cytoplasm)
   Genes: RPPX_RS13630 or RPPX_RS25170

129. Phosphatidylserine decarboxylase (n-C14:0), EC 4.1.1.65
   H+ + phosphatidylserine (ditetradecanoyl, n-C14:0) => CO2 + phosphatidylethanolamine (ditetradecanoyl, n-C14:0)  (cytoplasm)
   Genes: RPPX_RS11965

130. 6-carboxyhexanoate-CoA ligase, EC 6.2.1.14
   ATP + CoA + Pimelate => AMP + Pimeloyl-CoA + Diphosphate  (cytoplasm)

131. diacylglycerol kinase (n-C12:0), EC 2.7.1.107
   1,2-Diacyl-sn-glycerol (didodecanoyl, n-C12:0) + ATP => ADP + H+ + 1,2-didodecanoyl-sn-glycerol 3-phosphate  (cytoplasm)
   Genes: RPPX_RS15620

132. diacylglycerol kinase (n-C14:0), EC 2.7.1.107
   1,2-Diacyl-sn-glycerol (ditetradecanoyl, n-C14:0) + ATP => ADP + H+ + 1,2-ditetradecanoyl-sn-glycerol 3-phosphate  (cytoplasm)
   Genes: RPPX_RS15620

133. diacylglycerol kinase (n-C14:1), EC 2.7.1.107
   1,2-Diacyl-sn-glycerol (ditetradec-7-enoyl, n-C14:1) + ATP => ADP + H+ + 1,2-ditetradec-7-enoyl-sn-glycerol 3-phosphate  (cytoplasm)
   Genes: RPPX_RS15620

134. diacylglycerol kinase (n-C16:0), EC 2.7.1.107
   1,2-Diacyl-sn-glycerol (dihexadecanoyl, n-C16:0) + ATP => ADP + H+ + 1,2-dihexadecanoyl-sn-glycerol 3-phosphate  (cytoplasm)
   Genes: RPPX_RS15620

135. diacylglycerol kinase (n-C16:1), EC 2.7.1.107
   1,2-Diacyl-sn-glycerol (dihexadec-9-enoyl, n-C16:1) + ATP => ADP + H+ + 1,2-dihexadec-9-enoyl-sn-glycerol 3-phosphate  (cytoplasm)
   Genes: RPPX_RS15620

136. diacylglycerol kinase (n-C18:0), EC 2.7.1.107
   1,2-Diacyl-sn-glycerol (dioctadecanoyl, n-C18:0) + ATP => ADP + H+ + 1,2-dioctadecanoyl-sn-glycerol 3-phosphate  (cytoplasm)
   Genes: RPPX_RS15620

137. diacylglycerol kinase (n-C18:1), EC 2.7.1.107
   1,2-Diacyl-sn-glycerol (dioctadec-11-enoyl, n-C18:1) + ATP => ADP + H+ + 1,2-dioctadec-11-enoyl-sn-glycerol 3-phosphate  (cytoplasm)
   Genes: RPPX_RS15620

138. Glycerophosphodiester Phosphodiesterase (Glycerophosphocholine), EC 3.1.4.2, 3.1.4.46
   sn-Glycero-3-phosphocholine + H2O => Choline + Glycerol 3-phosphate + H+  (cytoplasm)
   Genes: RPPX_RS18090

139. anteisoheptadecanoyl-Diacylglycerol kinase, EC 2.7.1.107
   1,2-Dianteisoheptadecanoyl-sn-glycerol + ATP => ADP + H+ + 1,2-dianteisoheptadecanoyl-sn-glycerol 3-phosphate (14-methyl-hexadecanoyl, anteiso-C17)  (cytoplasm)
   Genes: RPPX_RS15620

140. anteisopentadecanoyl-Diacylglycerol kinase, EC 2.7.1.107
   1,2-Dianteisopentadecanoyl-sn-glycerol + ATP => ADP + H+ + 1,2-dianteisopentadecanoyl-sn-glycerol 3-phosphate (12-methyl-tetradecanoyl, anteiso-C15)  (cytoplasm)
   Genes: RPPX_RS15620

141. isoheptadecanoyl-Diacylglycerol kinase, EC 2.7.1.107
   1,2-Diisoheptadecanoyl-sn-glycerol + ATP => ADP + H+ + 1,2-diisoheptadecanoyl-sn-glycerol 3-phosphate (15-methyl-hexadecanoyl, iso-C17)  (cytoplasm)
   Genes: RPPX_RS15620

142. isohexadecanoyl-Diacylglycerol kinase, EC 2.7.1.107
   1,2-Diisohexadecanoyl-sn-glycerol + ATP => ADP + H+ + 1,2-diisohexadecanoyl-sn-glycerol 3-phosphate (14-methyl-pentadecanoyl, iso-C16)  (cytoplasm)
   Genes: RPPX_RS15620

143. isopentadecanoyl-Diacylglycerol kinase, EC 2.7.1.107
   1,2-Diisopentadecanoyl-sn-glycerol + ATP => ADP + H+ + 1,2-diisopentadecanoyl-sn-glycerol 3-phosphate (13-methyl-tetradecanoyl, iso-C15)  (cytoplasm)
   Genes: RPPX_RS15620

144. isotetradecanoyl-Diacylglycerol kinase, EC 2.7.1.107
   1,2-Diisotetradecanoyl-sn-glycerol + ATP => ADP + H+ + 1,2-diisotetradecanoyl-sn-glycerol 3-phosphate (12-methyl-tridecanoyl, iso-C14)  (cytoplasm)
   Genes: RPPX_RS15620

145. Lysophospholipase L1 (2-acylglycerophosphoethanolamine, n-C12:0), EC 3.1.1.5
   1-Acyl-sn-glycero-3-phosphoethanolamine (n-C12:0) + H2O => laurate + sn-Glycero-3-phosphoethanolamine + H+  (cytoplasm)
   Genes: RPPX_RS10695 or RPPX_RS02640

146. Glycerophosphodiester phosphodiesterase (Glycerophosphoethanolamine), EC 3.1.4.46
   sn-Glycero-3-phosphoethanolamine + H2O => Ethanolamine + Glycerol 3-phosphate + H+  (cytoplasm)
   Genes: RPPX_RS18090

147. Lysophospholipase L1 (2-acylglycerophosphoethanolamine, n-C14:0), EC 3.1.1.5
   1-Acyl-sn-glycero-3-phosphoethanolamine (n-C14:0) + H2O => sn-Glycero-3-phosphoethanolamine + H+ + tetradecanoate (n-C14:0)  (cytoplasm)
   Genes: RPPX_RS02640 or RPPX_RS10695

148. Lysophospholipase L1 (2-acylglycerophosphoethanolamine, n-C14:1), EC 3.1.1.5
   1-Acyl-sn-glycero-3-phosphoethanolamine (n-C14:1) + H2O => sn-Glycero-3-phosphoethanolamine + H+ + tetradecenoate (n-C14:1)  (cytoplasm)
   Genes: RPPX_RS02640 or RPPX_RS10695

149. Lysophospholipase L1 (2-acylglycerophosphoethanolamine, n-C16:0), EC 3.1.1.5
   1-Acyl-sn-glycero-3-phosphoethanolamine (n-C16:0) + H2O => sn-Glycero-3-phosphoethanolamine + H+ + Hexadecanoate (n-C16:0)  (cytoplasm)
   Genes: RPPX_RS10695 or RPPX_RS02640

150. Lysophospholipase L1 (2-acylglycerophosphoethanolamine, n-C16:1), EC 3.1.1.5
   1-Acyl-sn-glycero-3-phosphoethanolamine (n-C16:1) + H2O => sn-Glycero-3-phosphoethanolamine + H+ + Hexadecenoate (n-C16:1)  (cytoplasm)
   Genes: RPPX_RS10695 or RPPX_RS02640

151. Lysophospholipase L1 (2-acylglycerophosphoethanolamine, n-C18:0), EC 3.1.1.5
   1-Acyl-sn-glycero-3-phosphoethanolamine (n-C18:0) + H2O => sn-Glycero-3-phosphoethanolamine + H+ + octadecanoate (n-C18:0)  (cytoplasm)
   Genes: RPPX_RS10695 or RPPX_RS02640

152. Lysophospholipase L1 (2-acylglycerophosphoethanolamine, n-C18:1), EC 3.1.1.5
   1-Acyl-sn-glycero-3-phosphoethanolamine (n-C18:1) + H2O => sn-Glycero-3-phosphoethanolamine + H+ + octadecenoate (n-C18:1)  (cytoplasm)
   Genes: RPPX_RS02640 or RPPX_RS10695

153. Lysophospholipase L1 (2-acylglycerophosphoglycerol, n-C12:0), EC 3.1.1.5
   1-Acyl-sn-glycero-3-phosphoglycerol (n-C12:0) + H2O => laurate + Glycerophosphoglycerol + H+  (cytoplasm)
   Genes: RPPX_RS02640 or RPPX_RS10695

154. Glycerophosphodiester phosphodiesterase (Glycerophosphoglycerol), EC 3.1.4.46
   Glycerophosphoglycerol + H2O => Glycerol 3-phosphate + Glycerol + H+  (cytoplasm)
   Genes: RPPX_RS18090

155. Lysophospholipase L1 (2-acylglycerophosphoglycerol, n-C14:0), EC 3.1.1.5
   1-Acyl-sn-glycero-3-phosphoglycerol (n-C14:0) + H2O => Glycerophosphoglycerol + H+ + tetradecanoate (n-C14:0)  (cytoplasm)
   Genes: RPPX_RS02640 or RPPX_RS10695

156. Lysophospholipase L1 (2-acylglycerophosphoglycerol, n-C14:1), EC 3.1.1.5
   1-Acyl-sn-glycero-3-phosphoglycerol (n-C14:1) + H2O => Glycerophosphoglycerol + H+ + tetradecenoate (n-C14:1)  (cytoplasm)
   Genes: RPPX_RS02640 or RPPX_RS10695

157. Lysophospholipase L1 (2-acylglycerophosphoglycerol, n-C16:0), EC 3.1.1.5
   1-Acyl-sn-glycero-3-phosphoglycerol (n-C16:0) + H2O => Glycerophosphoglycerol + H+ + Hexadecanoate (n-C16:0)  (cytoplasm)
   Genes: RPPX_RS10695 or RPPX_RS02640

158. Lysophospholipase L1 (2-acylglycerophosphoglycerol, n-C16:1), EC 3.1.1.5
   1-Acyl-sn-glycero-3-phosphoglycerol (n-C16:1) + H2O => Glycerophosphoglycerol + H+ + Hexadecenoate (n-C16:1)  (cytoplasm)
   Genes: RPPX_RS02640 or RPPX_RS10695

159. Lysophospholipase L1 (2-acylglycerophosphoglycerol, n-C18:0), EC 3.1.1.5
   1-Acyl-sn-glycero-3-phosphoglycerol (n-C18:0) + H2O => Glycerophosphoglycerol + H+ + octadecanoate (n-C18:0)  (cytoplasm)
   Genes: RPPX_RS10695 or RPPX_RS02640

160. Lysophospholipase L1 (2-acylglycerophosphoglycerol, n-C18:1), EC 3.1.1.5
   1-Acyl-sn-glycero-3-phosphoglycerol (n-C18:1) + H2O => Glycerophosphoglycerol + H+ + octadecenoate (n-C18:1)  (cytoplasm)
   Genes: RPPX_RS02640 or RPPX_RS10695

161. Lysophospholipase L2 (2-acylglycerophosphotidate, n-C12:0), EC 3.1.1.5
   2-dodecanoyl-sn-glycerol 3-phosphate + H2O => laurate + Glycerol 3-phosphate + 2 H+  (cytoplasm)
   Genes: RPPX_RS10695 or RPPX_RS02640

162. Lysophospholipase L2 (2-acylglycerophosphotidate, n-C14:0), EC 3.1.1.5
   2-tetradecanoyl-sn-glycerol 3-phosphate + H2O => Glycerol 3-phosphate + 2 H+ + tetradecanoate (n-C14:0)  (cytoplasm)
   Genes: RPPX_RS02640 or RPPX_RS10695

163. Lysophospholipase L2 (2-acylglycerophosphotidate, n-C14:1), EC 3.1.1.5
   2-tetradec-7-enoyl-sn-glycerol 3-phosphate + H2O => Glycerol 3-phosphate + 2 H+ + tetradecenoate (n-C14:1)  (cytoplasm)
   Genes: RPPX_RS10695 or RPPX_RS02640

164. Lysophospholipase L2 (2-acylglycerophosphotidate, n-C16:0), EC 3.1.1.5
   2-hexadecanoyl-sn-glycerol 3-phosphate + H2O => Glycerol 3-phosphate + 2 H+ + Hexadecanoate (n-C16:0)  (cytoplasm)
   Genes: RPPX_RS10695 or RPPX_RS02640

165. Lysophospholipase L2 (2-acylglycerophosphotidate, n-C16:1), EC 3.1.1.5
   2-hexadec-9-enoyl-sn-glycerol 3-phosphate + H2O => Glycerol 3-phosphate + 2 H+ + Hexadecenoate (n-C16:1)  (cytoplasm)
   Genes: RPPX_RS02640 or RPPX_RS10695

166. Lysophospholipase L2 (2-acylglycerophosphotidate, n-C18:0), EC 3.1.1.5
   2-octadecanoyl-sn-glycerol 3-phosphate + H2O => Glycerol 3-phosphate + 2 H+ + octadecanoate (n-C18:0)  (cytoplasm)
   Genes: RPPX_RS10695 or RPPX_RS02640

167. Lysophospholipase L2 (2-acylglycerophosphotidate, n-C18:1), EC 3.1.1.5
   2-octadec-11-enoyl-sn-glycerol 3-phosphate + H2O => Glycerol 3-phosphate + 2 H+ + octadecenoate (n-C18:1)  (cytoplasm)
   Genes: RPPX_RS10695 or RPPX_RS02640

168. Lysophospholipase L2 (2-acylglycerophosphoethanolamine, n-C12:0), EC 3.1.1.5
   2-Acyl-sn-glycero-3-phosphoethanolamine (n-C12:0) + H2O => laurate + sn-Glycero-3-phosphoethanolamine + H+  (cytoplasm)
   Genes: RPPX_RS02640 or RPPX_RS10695

169. Lysophospholipase L2 (2-acylglycerophosphoethanolamine, n-C14:0), EC 3.1.1.5
   2-Acyl-sn-glycero-3-phosphoethanolamine (n-C14:0) + H2O => sn-Glycero-3-phosphoethanolamine + H+ + tetradecanoate (n-C14:0)  (cytoplasm)
   Genes: RPPX_RS02640 or RPPX_RS10695

170. Lysophospholipase L2 (2-acylglycerophosphoethanolamine, n-C14:1), EC 3.1.1.5
   2-Acyl-sn-glycero-3-phosphoethanolamine (n-C14:1) + H2O => sn-Glycero-3-phosphoethanolamine + H+ + tetradecenoate (n-C14:1)  (cytoplasm)
   Genes: RPPX_RS10695 or RPPX_RS02640

171. Lysophospholipase L2 (2-acylglycerophosphoethanolamine, n-C16:0), EC 3.1.1.5
   2-Acyl-sn-glycero-3-phosphoethanolamine (n-C16:0) + H2O => sn-Glycero-3-phosphoethanolamine + H+ + Hexadecanoate (n-C16:0)  (cytoplasm)
   Genes: RPPX_RS02640 or RPPX_RS10695

172. Lysophospholipase L2 (2-acylglycerophosphoethanolamine, n-C16:1), EC 3.1.1.5
   2-Acyl-sn-glycero-3-phosphoethanolamine (n-C16:1) + H2O => sn-Glycero-3-phosphoethanolamine + H+ + Hexadecenoate (n-C16:1)  (cytoplasm)
   Genes: RPPX_RS10695 or RPPX_RS02640

173. Lysophospholipase L2 (2-acylglycerophosphoethanolamine, n-C18:0), EC 3.1.1.5
   2-Acyl-sn-glycero-3-phosphoethanolamine (n-C18:0) + H2O => sn-Glycero-3-phosphoethanolamine + H+ + octadecanoate (n-C18:0)  (cytoplasm)
   Genes: RPPX_RS10695 or RPPX_RS02640

174. Lysophospholipase L2 (2-acylglycerophosphoethanolamine, n-C18:1), EC 3.1.1.5
   2-Acyl-sn-glycero-3-phosphoethanolamine (n-C18:1) + H2O => sn-Glycero-3-phosphoethanolamine + H+ + octadecenoate (n-C18:1)  (cytoplasm)
   Genes: RPPX_RS02640 or RPPX_RS10695

175. Lysophospholipase L2 (2-acylglycerophosphoglycerol, n-C12:0), EC 3.1.1.5
   2-Acyl-sn-glycero-3-phosphoglycerol (n-C12:0) + H2O => laurate + Glycerophosphoglycerol + H+  (cytoplasm)
   Genes: RPPX_RS02640 or RPPX_RS10695

176. Lysophospholipase L2 (2-acylglycerophosphoglycerol, n-C14:0), EC 3.1.1.5
   2-Acyl-sn-glycero-3-phosphoglycerol (n-C14:0) + H2O => Glycerophosphoglycerol + H+ + tetradecanoate (n-C14:0)  (cytoplasm)
   Genes: RPPX_RS10695 or RPPX_RS02640

177. Lysophospholipase L2 (2-acylglycerophosphoglycerol, n-C14:1), EC 3.1.1.5
   2-Acyl-sn-glycero-3-phosphoglycerol (n-C14:1) + H2O => Glycerophosphoglycerol + H+ + tetradecenoate (n-C14:1)  (cytoplasm)
   Genes: RPPX_RS02640 or RPPX_RS10695

178. Lysophospholipase L2 (2-acylglycerophosphoglycerol, n-C16:0), EC 3.1.1.5
   2-Acyl-sn-glycero-3-phosphoglycerol (n-C16:0) + H2O => Glycerophosphoglycerol + H+ + Hexadecanoate (n-C16:0)  (cytoplasm)
   Genes: RPPX_RS02640 or RPPX_RS10695

179. Lysophospholipase L2 (2-acylglycerophosphoglycerol, n-C16:1), EC 3.1.1.5
   2-Acyl-sn-glycero-3-phosphoglycerol (n-C16:1) + H2O => Glycerophosphoglycerol + H+ + Hexadecenoate (n-C16:1)  (cytoplasm)
   Genes: RPPX_RS10695 or RPPX_RS02640

180. Lysophospholipase L2 (2-acylglycerophosphoglycerol, n-C18:0), EC 3.1.1.5
   2-Acyl-sn-glycero-3-phosphoglycerol (n-C18:0) + H2O => Glycerophosphoglycerol + H+ + octadecanoate (n-C18:0)  (cytoplasm)
   Genes: RPPX_RS10695 or RPPX_RS02640

181. Lysophospholipase L2 (2-acylglycerophosphoglycerol, n-C18:1), EC 3.1.1.5
   2-Acyl-sn-glycero-3-phosphoglycerol (n-C18:1) + H2O => Glycerophosphoglycerol + H+ + octadecenoate (n-C18:1)  (cytoplasm)
   Genes: RPPX_RS02640 or RPPX_RS10695

Subsystem: Glycerophospholipid metabolism